2025-01-21-gap-filled-all-sequential (C-CoMP-STC/GEM-mit1002): Peptidoglycan biosynthesis
Organism: an organism or community that the file does not name
5 reactions and 2 genes.
The model file names no subsystems; reactions are grouped by the subsystem or pathway that their identifiers have in BiGG, VMH, KEGG or MetaCyc, so a group may be only a fragment of its pathway.

reaction | equation | compartment | EC | gene rule | PMID
rxn03407_c0: Undecaprenyl-diphospho-N-acetylmuramoyl-(N-acetylglucosamine)-L-alanyl-gamma-D-glutamyl-L-lysyl-D-alanyl-D-alanine:ammonia ligase (ADP-forming) | ATP + NH3 + Undecaprenyl-diphospho-N-acetylmuramoyl-(N-acetylglucosamine)-L-alanyl-gamma-D-glutamyl-L-lysyl-D-alanyl-D-alanine => ADP + Phosphate + H+ + Undecaprenyl-diphospho-N-acetylmuramoyl-(N-acetylglucosamine)-L-alanyl-D-isoglutaminyl-L-lysyl-D-alanyl-D-alanine | cytosol | 6.3.5.- | 3079_gene | -
rxn03901_c0: Undecaprenyl-diphosphate phosphohydrolase | H2O + Bactoprenyl diphosphate => Phosphate + 2 H+ + Undecaprenylphosphate | cytosol | 3.6.1.27 | 722_gene | -
rxn03904_c0: UDP-N-acetylmuramoyl-L-alanyl-gamma-D-glutamyl-meso-2,6-diaminopimeloyl-D-alanyl-D-alanine:undecaprenyl-phosphate phospho-N-acetylmuramoyl-pentapeptide-transferase | UDP-N-acetylmuramoyl-L-alanyl-D-glutamyl-6-carboxy-L-lysyl-D-alanyl- D-alanine + Undecaprenylphosphate => UMP + Undecaprenyl-diphospho-N-acetylmuramoyl-L-alanyl-D-glutamyl-meso-2-6-diaminopimeloyl-D-alanyl-D-alanine | cytosol | 2.7.8.13 | - | -
rxn03408_c0: UDP-N-acetyl-D-glucosamine:undecaprenyl-diphospho-N-acetylmuramoyl-L-alanyl-gamma-D-glutamyl-meso-2,6-diaminopimeloyl-D-alanyl-D-alanine 4-beta-N-acetylglucosaminlytransferase | Undecaprenyl-diphospho-N-acetylmuramoyl-L-alanyl-D-glutamyl-meso-2-6-diaminopimeloyl-D-alanyl-D-alanine + UDP-N-acetylglucosamine => UDP + Undecaprenyl-diphospho-N-acetylmuramoyl--N-acetylglucosamine-L-ala-D-glu-meso-2-6-diaminopimeloyl-D-ala-D-ala | cytosol | 2.4.1.227 | - | -
rxn03409_c0: Undecaprenyl-diphospho-N-acetylmuramoyl-(N-acetylglucosamine)- | ATP + NH3 + Undecaprenyl-diphospho-N-acetylmuramoyl--N-acetylglucosamine-L-ala-D-glu-meso-2-6-diaminopimeloyl-D-ala-D-ala => ADP + Phosphate + H+ + Undecaprenyl-diphospho-N-acetylmuramoyl-(N-acetylglucosamine)-L-alanyl-D-glutaminyl-meso-2,6-diaminopimeloyl-D-alanyl-D-alanine | cytosol | 6.3.1.2 | 3079_gene | -